Lactobacillus salivarius SMXD51 (Tjmoutinho/Lactobacillus): Glycerolipid metabolism
Organism: Ligilactobacillus salivarius SMXD51
4 reactions and 6 genes.
The model file names no subsystems; reactions are grouped by the subsystem or pathway that their identifiers have in BiGG, VMH, KEGG or MetaCyc, so a group may be only a fragment of its pathway.

reaction | equation | compartment | EC | gene rule | PMID
glycerol:NAD+ 2-oxidoreductase | NAD + Glycerol <=> NADH + H+ + Glycerone | cytosol | 1.1.1.6 | 1108963_._3_._peg_._1835 or 1108963_._3_._peg_._1835 | -
ATP:glycerone phosphotransferase | ATP + Glycerone <=> ADP + H+ + Glycerone-phosphate | cytosol | 2.7.1.29 | 1108963_._3_._peg_._1233 | -
ATP:glycerol 3-phosphotransferase | ATP + Glycerol <=> ADP + H+ + Glycerol-3-phosphate | cytosol | 2.7.1.30 | 1108963_._3_._peg_._879 | -
Glycerol:NAD+ oxidoreductase | NAD + Glycerol <=> NADH + H+ + D-Glyceraldehyde | cytosol | 1.1.1.-, 1.1.1.1, 1.1.1.21 | 1108963_._3_._peg_._1888 or 1108963_._3_._peg_._212 or 1108963_._3_._peg_._49 | -

Genes: 1108963_._3_._peg_._1835, 1108963_._3_._peg_._879, 1108963_._3_._peg_._1888, 1108963_._3_._peg_._212, 1108963_._3_._peg_._49, 1108963_._3_._peg_._1233